A KEGG organism pathway
Organism: Methylorubrum extorquens AM1 (Prokaryotes > Bacteria > Alphaproteobacteria > Methylorubrum)
Derived from the reference map by orthology, which does not show that the pathway is active here.

Reactions:
  2-Chloroethanol => Chloroacetaldehyde. 2-Chloroethanol + 2 Ferricytochrome c <=> Chloroacetaldehyde + 2 Ferrocytochrome c + 2 H+ (R05285, EC 1.1.2.8). Catalysed by alcohol dehydrogenase (cytochrome c): exa (Mex_1p1139).
  Chloroacetic acid => Glycolate. Chloroacetic acid + H2O <=> Glycolate + Hydrochloric acid (R05287, EC 3.8.1.2, 3.8.1.3). Catalysed by 2-haloacid dehalogenase: Mex_1p3510; haloacetate dehalogenase: Mex_1p4241.
  2-Chloroethanol => Chloroacetaldehyde. 2-Chloroethanol + 2 Ferricytochrome cL <=> Chloroacetaldehyde + 2 Ferrocytochrome cL + 2 H+ (R09128, EC 1.1.2.7). Catalysed by methanol dehydrogenase (cytochrome c) subunit 1: mxaF (Mex_1p4538); methanol dehydrogenase (cytochrome c) subunit 2: mxaI (Mex_1p4535).
  trans-3-Chloro-2-propene-1-ol => trans-3-Chloroallyl aldehyde. trans-3-Chloro-2-propene-1-ol + NAD+ <=> trans-3-Chloroallyl aldehyde + NADH + H+ (R05233, EC 1.1.1.1). Catalysed by alcohol dehydrogenase, propanol-preferring: Mex_1p3803.
  cis-3-Chloro-2-propene-1-ol => cis-3-Chloroallyl aldehyde. cis-3-Chloro-2-propene-1-ol + NAD+ <=> cis-3-Chloroallyl aldehyde + NADH + H+ (R05234, EC 1.1.1.1). Catalysed by alcohol dehydrogenase, propanol-preferring: Mex_1p3803.

The pathway described above: Chloroalkane and chloroalkene degradation - Methylorubrum extorquens AM1
KEGG pathway mea00625
Class: Metabolism > Xenobiotics biodegradation and metabolism
